Pantoea.dispersa_9_model (LanCong07/maize): Membrane Lipid Metabolism
Organism: Pantoea dispersa
37 reactions and 2 genes.
The model file names no subsystems; reactions are grouped by the subsystem or pathway that their identifiers have in BiGG, VMH, KEGG or MetaCyc, so a group may be only a fragment of its pathway.

- 2 Acetyl-CoA <-> Acetoacetyl-CoA + CoA in the cytosol. Acetyl-CoA C-acetyltransferase (EC 2.3.1.9), no gene assigned.
- Acetoacetyl-CoA + H+ + NADH <-> (S)-3-Hydroxybutanoyl-CoA + NAD+ in the cytosol. 3-hydroxyacyl-CoA dehydrogenase (acetoacetyl-CoA) (EC 1.1.1.35), encoded by bin2_fa_128.
- (S)-3-Hydroxybutanoyl-CoA <-> Crotonoyl-CoA + H2O in the cytosol. 3-hydroxyacyl-CoA dehydratase (3-hydroxybutanoyl-CoA) (EC 4.2.1.150, 4.2.1.17, 4.2.1.55), encoded by bin2_fa_128.
- (S)-3-Hydroxybutanoyl-CoA + NAD+ -> Acetoacetyl-CoA + H+ + NADH in the cytosol. 3-hydroxyacyl-CoA dehydrogenase (acetoacetyl-CoA) (EC 1.1.1.35), encoded by bin2_fa_128.
- Acetyl-CoA + Butanoyl-CoA <-> 3-Oxohexanoyl-CoA + CoA in the cytosol. Acetyl-CoA C-acyltransferase (butanoyl-CoA) (r) (EC 2.3.1.16, 2.3.1.9), no gene assigned.
- 3-Oxohexanoyl-CoA + H+ + NADH <-> (S)-3-Hydroxyhexanoyl-CoA + NAD+ in the cytosol. 3-hydroxyacyl-CoA dehydrogenase (3-oxohexanoyl-CoA) (EC 1.1.1.211, 1.1.1.35), encoded by bin2_fa_128.
- (S)-3-Hydroxyhexanoyl-CoA <-> H2O + Trans-Hex-2-enoyl-CoA in the cytosol. 3-hydroxyacyl-CoA dehydratase (3-hydroxyhexanoyl-CoA) (EC 4.2.1.17, 4.2.1.74), encoded by bin2_fa_128.
- FAD + Hexanoyl-CoA (n-C6:0CoA) <-> FADH2 + Trans-Hex-2-enoyl-CoA in the cytosol. Acyl-CoA dehydrogenase (hexanoyl-CoA) (EC 1.3.99.3), encoded by bin2_fa_17.
- (S)-3-Hydroxyhexanoyl-CoA + NAD+ -> 3-Oxohexanoyl-CoA + H+ + NADH in the cytosol. 3-hydroxyacyl-CoA dehydrogenase (3-oxohexanoyl-CoA) (EC 1.1.1.211, 1.1.1.35), encoded by bin2_fa_128.
- Acetyl-CoA + Hexanoyl-CoA (n-C6:0CoA) <-> 3-Oxooctanoyl-CoA + CoA in the cytosol. Acetyl-CoA C-acyltransferase (hexanoyl-CoA) (r) (EC 2.3.1.9), no gene assigned.
- 3-Oxooctanoyl-CoA + H+ + NADH <-> (S)-3-Hydroxyoctanoyl-CoA + NAD+ in the cytosol. 3-hydroxyacyl-CoA dehydrogenase (3-oxooctanoyl-CoA) (EC 1.1.1.211, 1.1.1.35), encoded by bin2_fa_128.
- (S)-3-Hydroxyoctanoyl-CoA <-> H2O + Trans-Oct-2-enoyl-CoA in the cytosol. 3-hydroxyacyl-CoA dehydratase (3-hydroxyoctanoyl-CoA) (EC 4.2.1.17, 4.2.1.74), encoded by bin2_fa_128.
- FAD + Octanoyl-CoA (n-C8:0CoA) <-> FADH2 + Trans-Oct-2-enoyl-CoA in the cytosol. Acyl-CoA dehydrogenase (octanoyl-CoA) (EC 1.3.3.6, 1.3.8.7, 1.3.8.8, 1.3.99.-, 1.3.99.3), encoded by bin2_fa_17.
- (S)-3-Hydroxyoctanoyl-CoA + NAD+ -> 3-Oxooctanoyl-CoA + H+ + NADH in the cytosol. 3-hydroxyacyl-CoA dehydrogenase (3-oxooctanoyl-CoA) (EC 1.1.1.211, 1.1.1.35), encoded by bin2_fa_128.
- Acetyl-CoA + Octanoyl-CoA (n-C8:0CoA) <-> 3-Oxodecanoyl-CoA + CoA in the cytosol. Acetyl-CoA C-acyltransferase (octanoyl-CoA) (r) (EC 2.3.1.16, 2.3.1.9), no gene assigned.
- 3-Oxodecanoyl-CoA + H+ + NADH <-> (S)-3-Hydroxydecanoyl-CoA + NAD+ in the cytosol. 3-hydroxyacyl-CoA dehydrogenase (3-oxodecanoyl-CoA) (EC 1.1.1.211, 1.1.1.35), encoded by bin2_fa_128.
- (S)-3-Hydroxydecanoyl-CoA <-> Trans-Dec-2-enoyl-CoA + H2O in the cytosol. 3-hydroxyacyl-CoA dehydratase (3-hydroxydecanoyl-CoA) (EC 4.2.1.17, 4.2.1.74), encoded by bin2_fa_128.
- Decanoyl-CoA (n-C10:0CoA) + FAD <-> Trans-Dec-2-enoyl-CoA + FADH2 in the cytosol. Acyl-CoA dehydrogenase (decanoyl-CoA) (EC 1.3.99.3), encoded by bin2_fa_17.
- (S)-3-Hydroxydecanoyl-CoA + NAD+ -> 3-Oxodecanoyl-CoA + H+ + NADH in the cytosol. 3-hydroxyacyl-CoA dehydrogenase (3-oxodecanoyl-CoA) (EC 1.1.1.211, 1.1.1.35), encoded by bin2_fa_128.
- Acetyl-CoA + Tetradecanoyl-CoA (n-C14:0CoA) <-> 3-Oxohexadecanoyl-CoA + CoA in the cytosol. Acetyl-CoA C-acyltransferase (tetradecanoyl-CoA) (r) (EC 2.3.1.155, 2.3.1.16, 2.3.1.9), no gene assigned.
- 3-Oxohexadecanoyl-CoA + H+ + NADH <-> (S)-3-Hydroxyhexadecanoyl-CoA + NAD+ in the cytosol. 3-hydroxyacyl-CoA dehydrogenase (3-oxohexadecanoyl-CoA) (EC 1.1.1.211, 1.1.1.35), encoded by bin2_fa_128.
- (S)-3-Hydroxyhexadecanoyl-CoA <-> H2O + Trans-Hexadec-2-enoyl-CoA in the cytosol. 3-hydroxyacyl-CoA dehydratase (3-hydroxyhexadecanoyl-CoA) (EC 4.2.1.17, 4.2.1.74), encoded by bin2_fa_128.
- FAD + Palmitoyl-CoA (n-C16:0CoA) <-> FADH2 + Trans-Hexadec-2-enoyl-CoA in the cytosol. Acyl-CoA dehydrogenase (hexadecanoyl-CoA) (EC 1.3.3.6, 1.3.8.7, 1.3.8.8, 1.3.8.9, 1.3.99.-, 1.3.99.3), encoded by bin2_fa_17.
- (S)-3-Hydroxyhexadecanoyl-CoA + NAD+ -> 3-Oxohexadecanoyl-CoA + H+ + NADH in the cytosol. 3-hydroxyacyl-CoA dehydrogenase (3-oxohexadecanoyl-CoA) (EC 1.1.1.211, 1.1.1.35), encoded by bin2_fa_128.
- Butanoyl-CoA + FAD -> Crotonoyl-CoA + FADH2 in the cytosol. Acyl-CoA dehydrogenase (butanoyl-CoA) (EC 1.3.3.6, 1.3.8.1, 1.3.8.7, 1.3.99.-, 1.3.99.3), encoded by bin2_fa_17.
- Dodecanoyl-CoA (n-C12:0CoA) + FAD <-> Trans-Dodec-2-enoyl-CoA + FADH2 in the cytosol. Acyl-CoA dehydrogenase (dodecanoyl-CoA) (EC 1.3.3.6, 1.3.8.7, 1.3.8.8, 1.3.99.-, 1.3.99.3), encoded by bin2_fa_17.
- (S)-3-Hydroxydodecanoyl-CoA <-> Trans-Dodec-2-enoyl-CoA + H2O in the cytosol. 3-hydroxyacyl-CoA dehydratase (3-hydroxydodecanoyl-CoA) (EC 4.2.1.17, 4.2.1.74), encoded by bin2_fa_128.
- FAD + Tetradecanoyl-CoA (n-C14:0CoA) <-> FADH2 + Trans-Tetradec-2-enoyl-CoA in the cytosol. Acyl-CoA dehydrogenase (tetradecanoyl-CoA) (EC 1.3.3.6, 1.3.8.7, 1.3.8.8, 1.3.8.9, 1.3.99.-, 1.3.99.3), encoded by bin2_fa_17.
- (S)-3-Hydroxytetradecanoyl-CoA <-> H2O + Trans-Tetradec-2-enoyl-CoA in the cytosol. 3-hydroxyacyl-CoA dehydratase (3-hydroxytetradecanoyl-CoA) (EC 4.2.1.17, 4.2.1.74), encoded by bin2_fa_128.
- FAD + Stearoyl-CoA (n-C18:0CoA) <-> FADH2 + Trans-Octadec-2-enoyl-CoA in the cytosol. Acyl-CoA dehydrogenase (octadecanoyl-CoA), encoded by bin2_fa_17.
- (S)-3-Hydroxyoctadecanoyl-CoA <-> H2O + Trans-Octadec-2-enoyl-CoA in the cytosol. 3-hydroxyacyl-CoA dehydratase (3-hydroxyoctadecanoyl-CoA) (EC 4.2.1.134, 4.2.1.17), encoded by bin2_fa_128.
- 3-Oxododecanoyl-CoA + H+ + NADH <-> (S)-3-Hydroxydodecanoyl-CoA + NAD+ in the cytosol. 3-hydroxyacyl-CoA dehydrogenase (3-oxododecanoyl-CoA) (EC 1.1.1.211, 1.1.1.35), encoded by bin2_fa_128.
- (S)-3-Hydroxydodecanoyl-CoA + NAD+ -> 3-Oxododecanoyl-CoA + H+ + NADH in the cytosol. 3-hydroxyacyl-CoA dehydrogenase (3-oxododecanoyl-CoA) (EC 1.1.1.211, 1.1.1.35), encoded by bin2_fa_128.
- 3-Oxotetradecanoyl-CoA + H+ + NADH <-> (S)-3-Hydroxytetradecanoyl-CoA + NAD+ in the cytosol. 3-hydroxyacyl-CoA dehydrogenase (3-oxotetradecanoyl-CoA) (EC 1.1.1.211, 1.1.1.35), encoded by bin2_fa_128.
- (S)-3-Hydroxytetradecanoyl-CoA + NAD+ -> 3-Oxotetradecanoyl-CoA + H+ + NADH in the cytosol. 3-hydroxyacyl-CoA dehydrogenase (3-oxotetradecanoyl-CoA) (EC 1.1.1.211, 1.1.1.35), encoded by bin2_fa_128.
- 3-Oxooctadecanoyl-CoA + H+ + NADH <-> (S)-3-Hydroxyoctadecanoyl-CoA + NAD+ in the cytosol. 3-hydroxyacyl-CoA dehydrogenase (3-oxooctadecanoyl-CoA), peroxisomal (EC 1.1.1.35), encoded by bin2_fa_128.
- (S)-3-Hydroxyoctadecanoyl-CoA + NAD+ -> 3-Oxooctadecanoyl-CoA + H+ + NADH in the cytosol. 3-hydroxyacyl-CoA dehydrogenase (3-oxooctadecanoyl-CoA) (EC 1.1.1.35), encoded by bin2_fa_128.

Genes: bin2_fa_17, bin2_fa_128